A KEGG organism pathway
Organism: Synechococcus sp. WH 8101 (Prokaryotes > Bacteria > Cyanobacteriota > Synechococcus)
Projected from a reference pathway through KEGG orthologs, so not all of it need apply to this organism.
Only part of this genome's gene assignments is listed here.

Reactions
Nicotinate D-ribonucleotide => Nicotinate D-ribonucleoside. Nicotinate D-ribonucleotide + H2O <=> Nicotinate D-ribonucleoside + Orthophosphate (R03346, EC 3.1.3.5). Catalysed by 5'/3'-nucleotidase: SynWH8101_0760.
NAD+ <=> NADP+. NADPH + NAD+ + H+ <=> NADP+ + NADH + H+ (R13176, EC 7.1.1.1). Catalysed by proton-translocating NAD(P)+ transhydrogenase subunit beta: SynWH8101_0847.
Nicotinamide D-ribonucleotide => Nicotinamide-beta-riboside. Nicotinamide D-ribonucleotide + H2O <=> Nicotinamide-beta-riboside + Orthophosphate (R02323, EC 3.1.3.5). Catalysed by 5'/3'-nucleotidase: SynWH8101_0760.

The pathway described above: Nicotinate and nicotinamide metabolism - Synechococcus sp. WH 8101
KEGG pathway synu00760
Class: Metabolism > Metabolism of cofactors and vitamins
